Methanosarcina barkeri str. Fusaro (matthiaskoenig/cy3sbml): Coenzyme B Biosynthesis
Organism: Methanosarcina barkeri str. Fusaro
18 reactions.
The model file names no subsystems; reactions are grouped by the subsystem or pathway that their identifiers have in BiGG, VMH, KEGG or MetaCyc, so a group may be only a fragment of its pathway.

reaction | equation | compartment | EC | gene rule | PMID
AKGCAL | Acetyl-CoA + 2-Oxoglutarate -> H+ + Coenzyme A + trans-homoaconitate | cytosol | 4.1.3 | - | -
THACH | H2O + trans-homoaconitate <-> S-homocitrate | cytosol | - | - | -
SHCD | S-homocitrate <-> H2O + cis-homoaconitate | cytosol | - | - | -
CHACH | H2O + cis-homoaconitate <-> threo-isohomocitrate | cytosol | - | - | -
TIHCD | Nicotinamide adenine dinucleotide + threo-isohomocitrate -> 2-oxohexanedioic acid + CO2 + Nicotinamide adenine dinucleotide - reduced | cytosol | - | - | -
AKACAL | 2-oxohexanedioic acid + H2O + Acetyl-CoA -> (R)-(homo)2citrate + H+ + Coenzyme A | cytosol | - | - | -
RH2CD | (R)-(homo)2citrate <-> H2O + cis-(homo)2aconitate | cytosol | 4.2.1.114 | - | -
CH2ACH | H2O + cis-(homo)2aconitate <-> (-)threo-iso(homo)2citrate | cytosol | 4.2.1.114 | - | -
TIH2CD | (-)threo-iso(homo)2citrate + Nicotinamide adenine dinucleotide -> 2-oxoheptanedioic acid + CO2 + Nicotinamide adenine dinucleotide - reduced | cytosol | - | - | -
AKPCAL | H2O + 2-oxoheptanedioic acid + Acetyl-CoA -> H+ + Coenzyme A + (R)-(homo)3citrate | cytosol | - | - | -
RH3CD | (R)-(homo)3citrate <-> H2O + cis-(homo)3aconitate | cytosol | 4.2.1.114 | - | -
CH3ACH | H2O + cis-(homo)3aconitate <-> (-)threo-iso(homo)3citrate | cytosol | 4.2.1.114 | - | -
TIH3CD | (-)threo-iso(homo)3citrate + Nicotinamide adenine dinucleotide -> CO2 + Nicotinamide adenine dinucleotide - reduced + 2-oxooctanedioic acid | cytosol | - | - | -
AKSCAL | H2O + Acetyl-CoA + 2-oxooctanedioic acid -> (R)-Glycerate + Pimeloyl-CoA | cytosol | - | - | -
AKSDC | H+ + 2-oxooctanedioic acid -> 7-oxoheptanoic acid + CO2 | cytosol | - | - | -
7MHS | 7-oxoheptanoic acid + L-Cysteine + H+ + Nicotinamide adenine dinucleotide - reduced -> L-Serine + Nicotinamide adenine dinucleotide + 7-mercaptoheptanoic acid | cytosol | - | - | -
7MHTS | L-Threonine + ATP + 7-mercaptoheptanoic acid -> Phosphate + 7-mercaptoheptanoylthreonine + H+ + ADP | cytosol | - | - | -
COBS | 7-mercaptoheptanoylthreonine + ATP -> coenzyme b + H+ + ADP | cytosol | 2.7.1.- | - | -